AGORA2 Streptococcus agalactiae str Gottschalk 31825: Lysine metabolism
Organism: Streptococcus agalactiae str Gottschalk 31825
6 reactions and 5 genes.

reaction | equation | compartment | EC | gene rule | PMID
Lysine biosynthesis AAA pathway 2/AcetylCoA to Lysine | N2-Acetyl-L-aminoadipyl-delta-phosphate + Nicotinamide adenine dinucleotide phosphate - reduced → N2-Acetyl-L-aminoadipate semialdehyde + Nicotinamide adenine dinucleotide phosphate + hydrogenphosphate | cytosol | - | SAG0213_RS111970 or WP_000542452.1 | -
N2-(D-1-carboxylethyl)-L-lysine:NADP+ oxidoreductase (L-lysine-forming) | Water + Lysopine + Nicotinamide adenine dinucleotide phosphate ⇌ proton + L-lysine + Nicotinamide adenine dinucleotide phosphate - reduced + Pyruvate | cytosol | - | proC [WP_001867096.1] or SAG0213_RS111010 | -
lysine decarboxylase | proton + L-lysine → 1,5-Diaminopentane + Carbon dioxide | cytosol | 4.1.1.18 | WP_000590468.1 | -
dihydrodipicolinate synthase | L-Aspartate 4-semialdehyde + Pyruvate → 2,3-Dihydrodipicolinate + 2 Water + proton | cytosol | 4.3.3.7 | - | -
dihydrodipicolinate reductase (NADPH) | 2,3-Dihydrodipicolinate + proton + Nicotinamide adenine dinucleotide phosphate - reduced → Nicotinamide adenine dinucleotide phosphate + 2,3,4,5-Tetrahydrodipicolinate | cytosol | 1.3.1.26 | - | -
2,3,4,5-Tetrahydrodipicolinate conversion to L-2-Amino-6-oxopimelate (spontaneous) | Water + proton + 2,3,4,5-Tetrahydrodipicolinate → L-2-Amino-6-oxopimelate | cytosol | - | - | -